Carbon fixation in photosynthetic organisms - Pseudonocardia sp. EC080610-09
KEGG pathway pseq00710
Organism: Pseudonocardia sp. EC080610-09 (Prokaryotes > Bacteria > Actinomycetota > Pseudonocardia)
Derived from the reference map by orthology, which does not show that the pathway is active here.
Class: Metabolism > Energy metabolism

## Reductive pentose phosphate cycle (Calvin cycle) (module M00165, complete in this genome)
Step 1: CO2 + D-Ribulose 1,5-bisphosphate => 3-Phospho-D-glycerate. D-Ribulose 1,5-bisphosphate + CO2 + H2O <=> 2 3-Phospho-D-glycerate (R00024, EC 4.1.1.39). Catalysed by ribulose-bisphosphate carboxylase large chain: rbcL (AD006_11025); ribulose-bisphosphate carboxylase small chain: AD006_11020.
Step 2: 3-Phospho-D-glycerate => 3-Phospho-D-glyceroyl phosphate. ATP + 3-Phospho-D-glycerate <=> ADP + 3-Phospho-D-glyceroyl phosphate (R01512, EC 2.7.2.3). Catalysed by phosphoglycerate kinase: pgk (AD006_16950).
Step 3: 3-Phospho-D-glyceroyl phosphate => D-Glyceraldehyde 3-phosphate. D-Glyceraldehyde 3-phosphate + Orthophosphate + NAD+ <=> 3-Phospho-D-glyceroyl phosphate + NADH + H+ (R01061, EC 1.2.1.12). Catalysed by glyceraldehyde 3-phosphate dehydrogenase (phosphorylating): AD006_16945.
Step 4: D-Glyceraldehyde 3-phosphate <=> Glycerone phosphate (R01015, EC 5.3.1.1). Catalysed by triosephosphate isomerase (TIM): AD006_16955.
Step 5: D-Glyceraldehyde 3-phosphate + Glycerone phosphate => D-Fructose 1,6-bisphosphate. D-Fructose 1,6-bisphosphate <=> Glycerone phosphate + D-Glyceraldehyde 3-phosphate (R01068, EC 4.1.2.13). Catalysed by fructose-bisphosphate aldolase, class I: AD006_20885; fructose-bisphosphate aldolase, class II: AD006_06405.
Step 6: D-Fructose 1,6-bisphosphate => D-Fructose 6-phosphate. D-Fructose 1,6-bisphosphate + H2O <=> D-Fructose 6-phosphate + Orthophosphate (R00762, EC 3.1.3.11). Catalysed by fructose-1,6-bisphosphatase II: AD006_01535, AD006_20890, AD006_20940.
Step 7: D-Fructose 6-phosphate + D-Glyceraldehyde 3-phosphate <=> D-Erythrose 4-phosphate + D-Xylulose 5-phosphate (R01067, EC 2.2.1.1). Catalysed by transketolase: AD006_20950, AD006_17020, AD006_00705, AD006_00710.
Step 8: D-Erythrose 4-phosphate + Glycerone phosphate => Sedoheptulose 1,7-bisphosphate. Sedoheptulose 1,7-bisphosphate <=> Glycerone phosphate + D-Erythrose 4-phosphate (R01829, EC 4.1.2.13). Catalysed by fructose-bisphosphate aldolase, class I: AD006_20885; fructose-bisphosphate aldolase, class II: AD006_06405.
Step 9: From the product of step 7: D-Erythrose 4-phosphate + D-Fructose 6-phosphate => Sedoheptulose 7-phosphate + D-Glyceraldehyde 3-phosphate. Sedoheptulose 7-phosphate + D-Glyceraldehyde 3-phosphate <=> D-Erythrose 4-phosphate + D-Fructose 6-phosphate (R08575, EC 2.2.1.2). Catalysed by transaldolase: AD006_17015.
Step 10: From the product of step 8: Sedoheptulose 1,7-bisphosphate => Sedoheptulose 7-phosphate. Reaction R01845. No gene is listed for this step.
Step 11: Sedoheptulose 7-phosphate + D-Glyceraldehyde 3-phosphate <=> D-Ribose 5-phosphate + D-Xylulose 5-phosphate (R01641, EC 2.2.1.1). Catalysed by transketolase: AD006_20950, AD006_17020, AD006_00705, AD006_00710.
Step 12: D-Ribose 5-phosphate <=> D-Ribulose 5-phosphate (R01056, EC 5.3.1.6). Catalysed by ribose 5-phosphate isomerase B: AD006_12135, AD006_20995, AD006_03500.
Step 13: From the product of step 11: D-Xylulose 5-phosphate => D-Ribulose 5-phosphate. D-Ribulose 5-phosphate <=> D-Xylulose 5-phosphate (R01529, EC 5.1.3.1). Catalysed by ribulose-phosphate 3-epimerase: AD006_20960, AD006_16885.
Step 14: D-Ribulose 5-phosphate => D-Ribulose 1,5-bisphosphate. ATP + D-Ribulose 5-phosphate <=> ADP + D-Ribulose 1,5-bisphosphate (R01523, EC 2.7.1.19). Catalysed by phosphoribulokinase: AD006_11040.

## CAM (Crassulacean acid metabolism), dark (module M00168, complete in this genome)
Step 1: Phosphoenolpyruvate + CO2 => Oxaloacetate. Orthophosphate + Oxaloacetate <=> H2O + Phosphoenolpyruvate + CO2 (R00345, EC 4.1.1.31). Catalysed by phosphoenolpyruvate carboxylase: AD006_06935.
Step 2: Oxaloacetate => (S)-Malate. (S)-Malate + NAD+ <=> Oxaloacetate + NADH + H+ (R00342, EC 1.1.1.37). Catalysed by malate dehydrogenase: AD006_22805.

## Compounds on the reference map, across all species
H2O; CO2; Pyruvate; Oxaloacetate; L-Alanine; L-Aspartate; Phosphoenolpyruvate; D-Fructose 6-phosphate; Glycerone phosphate; D-Ribose 5-phosphate; D-Glyceraldehyde 3-phosphate; (S)-Malate; 3-Phospho-D-glycerate; D-Ribulose 5-phosphate; D-Xylulose 5-phosphate; 3-Phospho-D-glyceroyl phosphate; D-Erythrose 4-phosphate; D-Fructose 1,6-bisphosphate; Sedoheptulose 1,7-bisphosphate; D-Ribulose 1,5-bisphosphate; Sedoheptulose 7-phosphate

## Modules complete in this genome
- CAM (Crassulacean acid metabolism), dark (M00168)
- Reductive pentose phosphate cycle (Calvin cycle) (M00165)

## Related pathways
- Glycolysis / Gluconeogenesis; Phenylalanine, tyrosine and tryptophan biosynthesis; Glyoxylate and dicarboxylate metabolism; Other carbon fixation pathways
